One subsystem of iPN730_U (itsamit/Lachancea-kluyveri), a genome-scale metabolic model of an organism or community that the file does not name: 5 reactions and 6 genes.
The model file names no subsystems; reactions are grouped by the subsystem or pathway that their identifiers have in BiGG, VMH, KEGG or MetaCyc, so a group may be only a fragment of its pathway.

reaction | equation | compartment | EC | gene rule | PMID
C s24 sterol reductase endoplamic reticular | 5 7 22 2428 Ergostatetraenol + H plus + NADPH -> NADP + Ergosterol | endoplasmic_Reticulum | 1.3.1.71 | G_PCCGCIGL_08015 [PCCGCIGL_08015] | -
lanosterol synthase | Squalene 2 3 oxide -> Lanosterol | cytosol | 5.4.99.7 | G_PCCGCIGL_06015 [PCCGCIGL_06015] | -
S adenosyl methionine delta 24 sterol c methyltransferase | Zymosterol + S Adenosyl L methionine -> Fecosterol + S Adenosyl homocysteine + H plus | cytosol | 2.1.1.41 | G_PCCGCIGL_05775 [PCCGCIGL_05775] | -
C-8 sterol isomerase | Fecosterol -> Episterol | cytosol | - | G_PCCGCIGL_00139 [PCCGCIGL_00139] | -
Squalene epoxidase endoplasmic reticular NADP | Supraene + O2 + H plus + NADPH -> Squalene 2 3 oxide + NADP + H2O | endoplasmic_Reticulum | 1.14.13.132, 1.14.99.7 | G_PCCGCIGL_06125 [PCCGCIGL_06125] or G_PCCGCIGL_06286 [PCCGCIGL_06286] | -

Genes: G_PCCGCIGL_00139, G_PCCGCIGL_08015, G_PCCGCIGL_06015, G_PCCGCIGL_05775, G_PCCGCIGL_06125, G_PCCGCIGL_06286

Subsystem: Steroid biosynthesis